Tyrosine, Tryptophan, and Phenylalanine Metabolism in an organism or community that the file does not name
Subsystem of E. coli iJR904 (bioasp/meneco-pp), a genome-scale metabolic model of an organism or community that the file does not name. It holds 8 reactions.
The model file names no subsystems; reactions are grouped by the subsystem or pathway that their identifiers have in BiGG, VMH, KEGG or MetaCyc, so a group may be only a fragment of its pathway.

reaction | equation | compartment | EC | gene rule | PMID
DHQS: 3-dehydroquinate synthase | 2-Dehydro-3-deoxy-D-arabino-heptonate 7-phosphate → Phosphate + 3-Dehydroquinate | cytosol | 4.2.3.4 | - | -
PHETA1: Phenylalanine transaminase | 2-Oxoglutarate + phe-L ⇌ glu-L + Phenylpyruvate | cytosol | 2.6.1.1, 2.6.1.5, 2.6.1.57 | - | -
TYRTA: Tyrosine transaminase | 2-Oxoglutarate + tyr-L ⇌ glu-L + 3-(4-Hydroxyphenyl)pyruvate | cytosol | 2.6.1.1, 2.6.1.5, 2.6.1.57 | - | -
PPND: Prephenate dehydrogenase | Nicotinamide adenine dinucleotide + Prephenate → CO2 + Nicotinamide adenine dinucleotide - reduced + 3-(4-Hydroxyphenyl)pyruvate | cytosol | 1.3.1.12 | - | -
PPNDH: Prephenate dehydratase | H+ + Prephenate → CO2 + Phenylpyruvate + H2O | cytosol | 4.2.1.51, 4.2.1.91 | - | -
PRAIi: Phosphoribosylanthranilate isomerase (irreversible) | N-(5-Phospho-D-ribosyl)anthranilate → 1-(2-Carboxyphenylamino)-1-deoxy-D-ribulose 5-phosphate | cytosol | 5.3.1.24 | - | -
TRPS3: Tryptophan synthase (indoleglycerol phosphate) | C'-(3-Indolyl)-glycerol 3-phosphate → Indole + Glyceraldehyde 3-phosphate | cytosol | 4.1.2.8, 4.2.1.20 | - | -
TRPS2: Tryptophan synthase (indole) | Indole + ser-L → trp-L + H2O | cytosol | 4.2.1.122, 4.2.1.20 | - | -